C_reinhardtii_iCre1355_auto (ankueken/network_reduction_by_balanced_complexes): Inositol phosphate metabolism
Organism: Chlamydomonas reinhardtii
18 reactions and 19 genes.

reaction | equation | compartment | EC | gene rule | PMID
myo-inositol-3-phosphate synthase (g6p-A) | alpha-D-glucose 6 phosphate -> 1D-myo-Inositol 3-phosphate | cytosol | - | Cre03.g180250.t1.2 | -
1D-myo-Inositol 3-phosphate phosphohydrolase | H2O + 1D-myo-Inositol 3-phosphate -> myo-Inositol + Phosphate | cytosol | 3.1.3.25 | Cre06.g278202.t1.1 or Cre02.g085900.t1.2 or Cre02.g109600.t1.2 or Cre17.g723550.t1.2 | -
myo-Inositol:oxygen oxidoreductase | myo-Inositol + O2 -> D-Glucuronate + H+ + H2O | cytosol | - | Cre01.g025850.t1.2 | -
myo-inositol-3-phosphate synthase (g6p-B) | beta-D-glucose 6-phosphate -> 1D-myo-Inositol 3-phosphate | cytosol | 5.5.1.4 | Cre03.g180250.t1.2 | -
methylmalonate-semialdehyde dehydrogenase (acylating) | Coenzyme A + Malonate semialdehyde + Nicotinamide adenine dinucleotide -> Acetyl-CoA + CO2 + Nicotinamide adenine dinucleotide - reduced | mitochondria | - | Cre16.g675650.t1.2 | -
ATP:1-Phosphatidyl-1D-myo-inositol 4-phosphotransferase | ATP + 1-Phosphatidyl-D-myo-inositol (1-(11Z)-octadecenoyl,2-hexadecanoyl, 18:1(11Z)/16:0) -> ADP + H+ + 1-Phosphatidyl-1D-myo-inositol-4-phosphate (1-(11Z)-octadecenoyl,2-hexadecanoyl, 18:1(11Z)/16:0) | cytosol | - | Cre05.g245550.t1.1 or Cre06.g304650.t1.1 | -
ATP:1-phosphatidyl-1D-myo-inositol-4-phosphate 5-phosphotransferase | ATP + 1-Phosphatidyl-1D-myo-inositol-4-phosphate (1-(11Z)-octadecenoyl,2-hexadecanoyl, 18:1(11Z)/16:0) -> ADP + H+ + 1-Phosphatidyl-1D-myo-inositol-4,5-bisphosphate (1-(11Z)-octadecenoyl,2-hexadecanoyl, 18:1(11Z)/16:0) | cytosol | - | Cre12.g523050.t1.1 or Cre06.g249950.t1.1 or Cre09.g400478.t1.1 | -
Phosphatidyl-myo-inositol-4,5-bisphosphate 4-phosphohydrolase | H2O + 1-Phosphatidyl-1D-myo-inositol-4,5-bisphosphate (1-(11Z)-octadecenoyl,2-hexadecanoyl, 18:1(11Z)/16:0) -> 1-Phosphatidyl-1D-myo-inositol-4-phosphate (1-(11Z)-octadecenoyl,2-hexadecanoyl, 18:1(11Z)/16:0) + Phosphate | cytosol | - | Cre12.g530050.t1.2 or Cre13.g563550.t1.1 | -
1-Phosphatidyl-1D-myo-inositol-4,5-bisphosphate inositoltrisphosphohydrolase | H2O + 1-Phosphatidyl-1D-myo-inositol-4,5-bisphosphate (1-(11Z)-octadecenoyl,2-hexadecanoyl, 18:1(11Z)/16:0) -> 1,2-Diacyl-sn-glycerol (1-(11Z)-octadecenoyl,2-hexadecanoyl, 18:1(11Z)/16:0) + 2 H+ + 1D-myo-Inositol 1,4,5-trisphosphate | cytosol | - | Cre06.g270200.t1.1 | -
D-myo-Inositol-1,4,5-trisphosphate 5-phosphohydrolase | H2O + 1D-myo-Inositol 1,4,5-trisphosphate -> 1D-myo-Inositol 1,4-bisphosphate + Phosphate | cytosol | - | Cre07.g352400.t1.2 or Cre13.g563550.t1.1 | -
D-myo-Inositol-1,4-bisphosphate 1-phosphohydrolase | H2O + 1D-myo-Inositol 1,4-bisphosphate -> 1D-myo-Inositol 4-phosphate + Phosphate | cytosol | - | Cre01.g030250.t1.2 | -
1D-myo-Inositol 4-phosphate phosphohydrolase | H2O + 1D-myo-Inositol 4-phosphate -> myo-Inositol + Phosphate | cytosol | 3.1.3.25 | Cre06.g278202.t1.1 or Cre02.g085900.t1.2 or Cre02.g109600.t1.2 or Cre17.g723550.t1.2 | -
ATP:1-Phosphatidyl-1D-myo-inositol 4-phosphotransferase | ATP + 1-Phosphatidyl-D-myo-inositol (1-(9Z)-octadecenoyl,2-hexadecanoyl, 18:1(9Z)/16:0) -> ADP + H+ + 1-Phosphatidyl-1D-myo-inositol-4-phosphate (1-(9Z)-octadecenoyl,2-hexadecanoyl, 18:1(9Z)/16:0) | cytosol | - | Cre05.g245550.t1.1 or Cre06.g304650.t1.1 | -
ATP:1-phosphatidyl-1D-myo-inositol-4-phosphate 5-phosphotransferase | ATP + 1-Phosphatidyl-1D-myo-inositol-4-phosphate (1-(9Z)-octadecenoyl,2-hexadecanoyl, 18:1(9Z)/16:0) -> ADP + H+ + 1-Phosphatidyl-1D-myo-inositol-4,5-bis-phosphate (1-(9Z)-octadecenoyl,2-hexadecanoyl, 18:1(9Z)/16:0) | cytosol | - | Cre12.g523050.t1.1 or Cre06.g249950.t1.1 or Cre09.g400478.t1.1 | -
Phosphatidyl-myo-inositol-4,5-bisphosphate 4-phosphohydrolase | H2O + 1-Phosphatidyl-1D-myo-inositol-4,5-bis-phosphate (1-(9Z)-octadecenoyl,2-hexadecanoyl, 18:1(9Z)/16:0) -> 1-Phosphatidyl-1D-myo-inositol-4-phosphate (1-(9Z)-octadecenoyl,2-hexadecanoyl, 18:1(9Z)/16:0) + Phosphate | cytosol | - | Cre12.g530050.t1.2 or Cre13.g563550.t1.1 | -
1-Phosphatidyl-1D-myo-inositol-4,5-bisphosphate inositoltrisphosphohydrolase | H2O + 1-Phosphatidyl-1D-myo-inositol-4,5-bis-phosphate (1-(9Z)-octadecenoyl,2-hexadecanoyl, 18:1(9Z)/16:0) -> 1,2-Diacyl-sn-glycerol (1-(9Z)-octadecenoyl,2-hexadecanoyl, 18:1(9Z)/16:0) + 2 H+ + 1D-myo-Inositol 1,4,5-trisphosphate | cytosol | - | Cre06.g270200.t1.1 | -
D-myo-Inositol 1,3,4,5-tetrakisphosphate 5-phosphohydrolase | H2O + 1D-myo-Inositol 1,3,4,5-tetrakisphosphate -> 1D-myo-Inositol 1,3,4-trisphosphate + Phosphate | cytosol | - | Cre07.g352400.t1.2 or Cre13.g563550.t1.1 | -
inositol-tetrakisphosphate 1-kinase | ATP + 1D-myo-Inositol 1,3,4-trisphosphate -> ADP + H+ + 1D-myo-Inositol 1,3,4,5-tetrakisphosphate | cytosol | - | Cre01.g018400.t1.1 or Cre03.g182100.t1.1 | -

Genes: Cre07.g352400.t1.2, Cre13.g563550.t1.1, Cre01.g018400.t1.1, Cre03.g182100.t1.1, Cre06.g278202.t1.1, Cre02.g085900.t1.2, Cre02.g109600.t1.2, Cre17.g723550.t1.2, Cre03.g180250.t1.2, Cre01.g030250.t1.2, Cre01.g025850.t1.2, Cre16.g675650.t1.2, Cre05.g245550.t1.1, Cre06.g304650.t1.1, Cre12.g523050.t1.1, Cre06.g249950.t1.1, Cre09.g400478.t1.1, Cre12.g530050.t1.2, Cre06.g270200.t1.1